One subsystem of 2807624.3 (emmamglass/PATHGENN), a genome-scale metabolic model of Staphylococcus sp. SM9054: 4 reactions and 5 genes.
The model file names no subsystems; reactions are grouped by the subsystem or pathway that their identifiers have in BiGG, VMH, KEGG or MetaCyc, so a group may be only a fragment of its pathway.
Gene identifiers with a prefix, such as vei:Veis_0353, appear to be sequence matches in KEGG and can belong to other species.

1. rxn07541, EC 1.7.1.-
   o-Nitrobenzoate + 2 NADPH + 2 H+ <-> o-Hydroxylaminobenzoate + 2 NADP + H2O  (cytosol)
   Genes: ag:BAF56676

2. Acylamide aminohydrolase, EC 3.5.1.4
   Benzamide + H2O -> Benzoate + NH3  (cytosol)
   Genes: vei:Veis_0353 or lagg:B0E33_10030

3. Benzoyl phosphate phosphohydrolase, EC 3.6.1.7
   Benzoyl phosphate + H2O -> Phosphate + H+ + Benzoate  (cytosol)
   Genes: sau:SA1236

4. 4-Nitrophenylphosphatase, EC 3.1.3.1, 3.1.3.2, 3.1.3.41
   4-Nitrophenyl phosphate + H2O <-> PNP + Phosphate  (cytosol)
   Genes: sav:SAV0929

Genes: ag:BAF56676, vei:Veis_0353, lagg:B0E33_10030, sau:SA1236, sav:SAV0929

Subsystem: Aminobenzoate degradation